Pathway: Carbon metabolism - Chlamydia caviae
KEGG pathway cca01200
Organism: Chlamydia caviae (Prokaryotes > Bacteria > Chlamydiota > Chlamydia)
Derived from the reference map by orthology, which does not show that the pathway is active here.
Class: Pathway map

Carbon metabolism is the most basic aspect of life. This map presents an overall view of central carbon metabolism, where the number of carbons is shown for each compound denoted by a circle, excluding a cofactor (CoA, CoM, THF, or THMPT) that is replaced by an asterisk. The map contains carbon utilization pathways of glycolysis (map00010), pentose phosphate pathway (map00030), and citrate cycle (map00020), and six known carbon fixation pathways (map00710 and map00720) as well as some pathways of methane metabolism (map00680). The six carbon fixation pathways are: (1) reductive pentose phosphate cycle (Calvin cycle) in plants and cyanobacteria that perform oxygenic photosynthesis, (2) reductive citrate cycle in photosynthetic green sulfur bacteria and some chemolithoautotrophs, (3) 3-hydroxypropionate bi-cycle in photosynthetic green nonsulfur bacteria, two variants of 4-hydroxybutyrate pathways in Crenarchaeota called (4) hydroxypropionate-hydroxybutyrate cycle and (5) dicarboxylate-hydroxybutyrate cycle, and (6) reductive acetyl-CoA pathway in methanogenic bacteria.

Pentose phosphate pathway (Pentose phosphate cycle) (module M00004, complete in this genome):
(1) beta-D-Glucose 6-phosphate => D-Glucono-1,5-lactone 6-phosphate. beta-D-Glucose 6-phosphate + NADP+ <=> D-Glucono-1,5-lactone 6-phosphate + NADPH + H+ (R02736, EC 1.1.1.363, 1.1.1.49). Catalysed by glucose-6-phosphate 1-dehydrogenase: zwf (CCA_00540). Alternatively: beta-D-Glucose 6-phosphate + NAD+ <=> D-Glucono-1,5-lactone 6-phosphate + NADH + H+ (R10907, EC 1.1.1.363). Catalysed by glucose-6-phosphate 1-dehydrogenase: zwf.
(2) D-Glucono-1,5-lactone 6-phosphate => 6-Phospho-D-gluconate. D-Glucono-1,5-lactone 6-phosphate + H2O <=> 6-Phospho-D-gluconate (R02035, EC 3.1.1.31). Catalysed by 6-phosphogluconolactonase: pgl (CCA_00539).
(3) 6-Phospho-D-gluconate => D-Ribulose 5-phosphate. 6-Phospho-D-gluconate + NADP+ <=> D-Ribulose 5-phosphate + CO2 + NADPH + H+ (R01528, EC 1.1.1.44). Catalysed by 6-phosphogluconate dehydrogenase: gnd (CCA_00432). Alternatively: 6-Phospho-D-gluconate + NAD+ <=> D-Ribulose 5-phosphate + CO2 + NADH + H+ (R10221, EC 1.1.1.343). Catalysed by 6-phosphogluconate dehydrogenase: gnd.
(4) D-Ribulose 5-phosphate <=> D-Xylulose 5-phosphate (R01529, EC 5.1.3.1). Catalysed by ribulose-phosphate 3-epimerase: rpe (CCA_00551).
(5) From the product of step 3: D-Ribulose 5-phosphate <=> D-Ribose 5-phosphate. D-Ribose 5-phosphate <=> D-Ribulose 5-phosphate (R01056, EC 5.3.1.6). Catalysed by ribose 5-phosphate isomerase A: rpiA (CCA_00632).
(6) D-Ribose 5-phosphate + D-Xylulose 5-phosphate <=> Sedoheptulose 7-phosphate + D-Glyceraldehyde 3-phosphate. Sedoheptulose 7-phosphate + D-Glyceraldehyde 3-phosphate <=> D-Ribose 5-phosphate + D-Xylulose 5-phosphate (R01641, EC 2.2.1.1). Catalysed by transketolase: tkt (CCA_00875).
(7) Sedoheptulose 7-phosphate + D-Glyceraldehyde 3-phosphate <=> D-Erythrose 4-phosphate + D-Fructose 6-phosphate (R08575, EC 2.2.1.2). Catalysed by transaldolase: tal (CCA_00689).
(8) D-Erythrose 4-phosphate + D-Xylulose 5-phosphate <=> D-Fructose 6-phosphate + D-Glyceraldehyde 3-phosphate. D-Fructose 6-phosphate + D-Glyceraldehyde 3-phosphate <=> D-Erythrose 4-phosphate + D-Xylulose 5-phosphate (R01067, EC 2.2.1.1). Catalysed by transketolase: tkt.
(9) D-Fructose 6-phosphate <=> alpha-D-Glucose 6-phosphate. alpha-D-Glucose 6-phosphate <=> D-Fructose 6-phosphate (R13199, EC 5.3.1.9). Catalysed by glucose-6-phosphate isomerase: pgi (CCA_00736).
(10) alpha-D-Glucose 6-phosphate <=> beta-D-Glucose 6-phosphate (R02739, EC 5.3.1.9). Catalysed by glucose-6-phosphate isomerase: pgi.

Glycolysis, core module involving three-carbon compounds (module M00002, complete in this genome):
(1) Glycerone phosphate <=> D-Glyceraldehyde 3-phosphate. D-Glyceraldehyde 3-phosphate <=> Glycerone phosphate (R01015, EC 5.3.1.1). Catalysed by triosephosphate isomerase (TIM): tpiA (CCA_00308).
(2) D-Glyceraldehyde 3-phosphate <=> 3-Phospho-D-glyceroyl phosphate. D-Glyceraldehyde 3-phosphate + Orthophosphate + NAD+ <=> 3-Phospho-D-glyceroyl phosphate + NADH + H+ (R01061, EC 1.2.1.12). Catalysed by glyceraldehyde 3-phosphate dehydrogenase (phosphorylating): gap (CCA_00116).
(3) 3-Phospho-D-glyceroyl phosphate <=> 3-Phospho-D-glycerate. ATP + 3-Phospho-D-glycerate <=> ADP + 3-Phospho-D-glyceroyl phosphate (R01512, EC 2.7.2.3). Catalysed by phosphoglycerate kinase: pgk (CCA_00061).
(4) 3-Phospho-D-glycerate <=> 2-Phospho-D-glycerate. 2-Phospho-D-glycerate <=> 3-Phospho-D-glycerate (R01518, EC 5.4.2.11). Catalysed by 2,3-bisphosphoglycerate-dependent phosphoglycerate mutase: gpmA (CCA_00904).
(5) 2-Phospho-D-glycerate <=> Phosphoenolpyruvate. 2-Phospho-D-glycerate <=> Phosphoenolpyruvate + H2O (R00658, EC 4.2.1.11). Catalysed by enolase 1/2/3: eno (CCA_00963).
(6) Phosphoenolpyruvate => Pyruvate. ATP + Pyruvate <=> ADP + Phosphoenolpyruvate (R00200, EC 2.7.1.40). Catalysed by pyruvate kinase: pyk (CCA_00675).

Citrate cycle, second carbon oxidation, 2-oxoglutarate => oxaloacetate (module M00011, complete in this genome):
(1) 2-Oxoglutarate + Enzyme N6-(lipoyl)lysine => [Dihydrolipoyllysine-residue succinyltransferase] S-succinyldihydrolipoyllysine. 2-Oxoglutarate + Thiamin diphosphate <=> 3-Carboxy-1-hydroxypropyl-ThPP + CO2 (R00621, EC 1.2.4.2). Catalysed by 2-oxoglutarate dehydrogenase E1 component: sucA (CCA_00420). Then: 3-Carboxy-1-hydroxypropyl-ThPP + Enzyme N6-(lipoyl)lysine <=> [Dihydrolipoyllysine-residue succinyltransferase] S-succinyldihydrolipoyllysine + Thiamin diphosphate (R03316, EC 1.2.4.2). Catalysed by 2-oxoglutarate dehydrogenase E1 component: sucA. Alternatively: 2-Oxoglutarate + Enzyme N6-(lipoyl)lysine <=> [Dihydrolipoyllysine-residue succinyltransferase] S-succinyldihydrolipoyllysine + CO2 (R01700, EC 1.2.4.2). Catalysed by 2-oxoglutarate dehydrogenase E1 component: sucA.
(2) [Dihydrolipoyllysine-residue succinyltransferase] S-succinyldihydrolipoyllysine => Succinyl-CoA + Enzyme N6-(dihydrolipoyl)lysine. Succinyl-CoA + Enzyme N6-(dihydrolipoyl)lysine <=> CoA + [Dihydrolipoyllysine-residue succinyltransferase] S-succinyldihydrolipoyllysine (R02570, EC 2.3.1.61). Catalysed by 2-oxoglutarate dehydrogenase E2 component (dihydrolipoamide succinyltransferase): CCA_00218, sucB (CCA_00421).
(3) Enzyme N6-(dihydrolipoyl)lysine => Enzyme N6-(lipoyl)lysine. Enzyme N6-(dihydrolipoyl)lysine + NAD+ <=> Enzyme N6-(lipoyl)lysine + NADH + H+ (R07618, EC 1.8.1.4). Catalysed by dihydrolipoyl dehydrogenase: CCA_00933.
(4) Succinyl-CoA <=> Succinate. ATP + Succinate + CoA <=> ADP + Orthophosphate + Succinyl-CoA (R00405, EC 6.2.1.5). Catalysed by succinyl-CoA synthetase alpha subunit: sucD (CCA_00783); succinyl-CoA synthetase beta subunit: sucC (CCA_00784).
(5) Succinate <=> Fumarate. Quinone + Succinate <=> Hydroquinone + Fumarate (R02164, EC 1.3.5.1). Catalysed by succinate dehydrogenase flavoprotein subunit: sdhA (CCA_00968); succinate dehydrogenase iron-sulfur subunit: sdhB (CCA_00967); succinate dehydrogenase cytochrome b subunit: CCA_00969.
(6) Fumarate <=> (S)-Malate. (S)-Malate <=> Fumarate + H2O (R01082, EC 4.2.1.2). Catalysed by fumarate hydratase, class II: fumC (CCA_00748).
(7) (S)-Malate <=> Oxaloacetate. (S)-Malate + NAD+ <=> Oxaloacetate + NADH + H+ (R00342, EC 1.1.1.37). Catalysed by malate dehydrogenase: mdh (CCA_00734).

Reductive pentose phosphate cycle (Calvin cycle) (module M00165, partly present):
(1) CO2 + D-Ribulose 1,5-bisphosphate => 3-Phospho-D-glycerate. Reaction R00024. No gene is listed for this step.
(2) 3-Phospho-D-glycerate <=> 3-Phospho-D-glyceroyl phosphate. Reaction R01512 (pgk), as in step 3 of module M00002.
(3) 3-Phospho-D-glyceroyl phosphate <=> D-Glyceraldehyde 3-phosphate. Reaction R01061 (gap), as in step 2 of module M00002.
(4) D-Glyceraldehyde 3-phosphate <=> Glycerone phosphate. Reaction R01015 (tpiA), as in step 1 of module M00002.
(5) D-Glyceraldehyde 3-phosphate + Glycerone phosphate <=> D-Fructose 1,6-bisphosphate. D-Fructose 1,6-bisphosphate <=> Glycerone phosphate + D-Glyceraldehyde 3-phosphate (R01068, EC 4.1.2.13). Catalysed by fructose-bisphosphate aldolase, class I: fbaB (CCA_00499).
(6) D-Fructose 1,6-bisphosphate => D-Fructose 6-phosphate. Reaction R00762. No gene is listed for this step.
(7) D-Fructose 6-phosphate + D-Glyceraldehyde 3-phosphate <=> D-Erythrose 4-phosphate + D-Xylulose 5-phosphate. Reaction R01067 (tkt), as in step 8 of module M00004.
(8) D-Erythrose 4-phosphate + Glycerone phosphate => Sedoheptulose 1,7-bisphosphate. Sedoheptulose 1,7-bisphosphate <=> Glycerone phosphate + D-Erythrose 4-phosphate (R01829, EC 4.1.2.13). Catalysed by fructose-bisphosphate aldolase, class I: fbaB.
(9) From the product of step 7: D-Erythrose 4-phosphate + D-Fructose 6-phosphate <=> Sedoheptulose 7-phosphate + D-Glyceraldehyde 3-phosphate. Reaction R08575 (tal), as in step 7 of module M00004.
(10) From the product of step 8: Sedoheptulose 1,7-bisphosphate => Sedoheptulose 7-phosphate. Reaction R01845. No gene is listed for this step.
(11) Sedoheptulose 7-phosphate + D-Glyceraldehyde 3-phosphate <=> D-Ribose 5-phosphate + D-Xylulose 5-phosphate. Reaction R01641 (tkt), as in step 6 of module M00004.
(12) D-Ribose 5-phosphate <=> D-Ribulose 5-phosphate. Reaction R01056 (rpiA), as in step 5 of module M00004.
(13) From the product of step 11: D-Xylulose 5-phosphate <=> D-Ribulose 5-phosphate. Reaction R01529 (rpe), as in step 4 of module M00004.
(14) D-Ribulose 5-phosphate => D-Ribulose 1,5-bisphosphate. Reaction R01523. No gene is listed for this step.

Further reactions:
- Acetyl-CoA => Malonyl-CoA. ATP + Acetyl-CoA + HCO3- <=> ADP + Orthophosphate + Malonyl-CoA (R00742, EC 6.4.1.2). Catalysed by acetyl-CoA carboxylase, biotin carboxylase subunit: accC (CCA_00554); acetyl-CoA carboxylase carboxyl transferase subunit alpha: accA (CCA_00380); acetyl-CoA carboxylase carboxyl transferase subunit beta: accD (CCA_00346); acetyl-CoA carboxylase biotin carboxyl carrier protein: accB (CCA_00553).
- D-Fructose 6-phosphate => D-Fructose 1,6-bisphosphate. ATP + D-Fructose 6-phosphate <=> ADP + D-Fructose 1,6-bisphosphate (R00756, EC 2.7.1.11). Catalysed by 6-phosphofructokinase 1: CCA_00608.
- Glycine => L-Serine. 5,10-Methylenetetrahydrofolate + Glycine + H2O <=> Tetrahydrofolate + L-Serine (R00945, EC 2.1.2.1). Catalysed by glycine hydroxymethyltransferase: glyA (CCA_00224).
- Glycine => Ammonia. Glycine + Tetrahydrofolate + NAD+ <=> 5,10-Methylenetetrahydrofolate + Ammonia + CO2 + NADH + H+ (R01221, EC 1.4.1.27). Catalysed by dihydrolipoyl dehydrogenase: CCA_00933; glycine cleavage system H protein: CCA_00359.
- 10-Formyltetrahydrofolate => 5,10-Methenyltetrahydrofolate. 5,10-Methenyltetrahydrofolate + H2O <=> 10-Formyltetrahydrofolate + H+ (R01655, EC 3.5.4.9). Catalysed by methylenetetrahydrofolate dehydrogenase (NADP+) / methenyltetrahydrofolate cyclohydrolase: folD (CCA_00448).
- 5,10-Methenyltetrahydrofolate => 5,10-Methylenetetrahydrofolate. 5,10-Methylenetetrahydrofolate + NADP+ <=> 5,10-Methenyltetrahydrofolate + NADPH (R01220, EC 1.5.1.5). Catalysed by methylenetetrahydrofolate dehydrogenase (NADP+) / methenyltetrahydrofolate cyclohydrolase: folD.
- Dihydrolipoylprotein => Lipoylprotein. Dihydrolipoylprotein + NAD+ <=> Lipoylprotein + NADH + H+ (R03815, EC 1.8.1.4). Catalysed by dihydrolipoyl dehydrogenase: CCA_00933.
- D-Ribose 5-phosphate <=> 5-Phospho-alpha-D-ribose 1-diphosphate. ATP + D-Ribose 5-phosphate <=> AMP + 5-Phospho-alpha-D-ribose 1-diphosphate (R01049, EC 2.7.6.1). Catalysed by ribose-phosphate pyrophosphokinase: prsA (CCA_00569).
- Pyruvate => Acetyl-CoA. Pyruvate + CoA + NAD+ <=> Acetyl-CoA + CO2 + NADH + H+ (R00209, EC 1.2.1.104). Catalysed by pyruvate dehydrogenase E1 component subunit alpha: pdhA (CCA_00478); pyruvate dehydrogenase E1 component subunit beta: pdhB (CCA_00477); dihydrolipoyl dehydrogenase: CCA_00933; pyruvate dehydrogenase E2 component (dihydrolipoyllysine-residue acetyltransferase): pdhC (CCA_00476).
- 2-Oxoglutarate => Succinyl-CoA. 2-Oxoglutarate + CoA + NAD+ <=> Succinyl-CoA + CO2 + NADH + H+ (R08549, EC 1.2.1.105). Catalysed by 2-oxoglutarate dehydrogenase E1 component: sucA; dihydrolipoyl dehydrogenase: CCA_00933; 2-oxoglutarate dehydrogenase E2 component (dihydrolipoamide succinyltransferase): CCA_00218, sucB.
- alpha-D-Glucose 6-phosphate <=> beta-D-Fructose 6-phosphate (R02740, EC 5.3.1.9). Catalysed by glucose-6-phosphate isomerase: pgi.

Modules complete in this genome:
- Citrate cycle, second carbon oxidation, 2-oxoglutarate => oxaloacetate (M00011)
- Glycolysis, core module involving three-carbon compounds (M00002)
- Pentose phosphate pathway (Pentose phosphate cycle) (M00004)
- PRPP biosynthesis, ribose-5P => PRPP (M00005)
- Pentose phosphate pathway, oxidative phase, glucose-6P => ribulose-5P (M00006)
- Pentose phosphate pathway, non-oxidative phase, fructose-6P => ribose-5P (M00007)
- Pyruvate oxidation, pyruvate => acetyl-CoA (M00307)
